Fluorobenzoate degradation - Brevundimonas sp. GW460-12-10-14-LB2
KEGG pathway brg00364
Organism: Brevundimonas sp. GW460-12-10-14-LB2 (Prokaryotes > Bacteria > Alphaproteobacteria > Brevundimonas)
Derived from the reference map by orthology, which does not show that the pathway is active here.
Class: Metabolism > Xenobiotics biodegradation and metabolism

Reactions
5-Fluoromuconolactone => 2-Maleylacetate. 5-Fluoromuconolactone + H2O <=> 2-Maleylacetate + Hydrofluoric acid (R08120, EC 3.1.1.45). Catalysed by carboxymethylenebutenolidase: A4249_13150.
4-Fluoromuconolactone => 2-Maleylacetate. 4-Fluoromuconolactone + H2O <=> 2-Maleylacetate + Hydrofluoric acid (R08121, EC 3.1.1.45). Catalysed by carboxymethylenebutenolidase: A4249_13150.
